Plant polysaccharide degradation in Escherichia coli P0299483 1
Subsystem of AGORA2 Escherichia coli P0299483 1, a genome-scale metabolic model of Escherichia coli P0299483 1, version 2.01. It holds 3 reactions and 1 gene.

- H2O + Melibiose → D-Galactose + D-glucose in the cytosol. a-galactosidase (melibiose) (EC 3.2.1.22), encoded by ECP02994831_RS24005.
- H2O + Stachyose ⇌ D-Galactose + Raffinose in the cytosol. a-galactosidase (stachyose) (EC 3.2.1.22), encoded by ECP02994831_RS24005.
- H2O + Raffinose → D-Galactose + Sucrose in the cytosol. Raffinose galactohydrolase (EC 3.2.1.22), encoded by ECP02994831_RS24005.